One subsystem of Model Exported from COBRA Toolbox (hongzhonglu/yeast_GEM_multi_omics_analysis), a genome-scale metabolic model of Saccharomyces cerevisiae S288C: 12 reactions and 12 genes.

reaction | equation | compartment | EC | gene rule | PMID
aldehyde dehydrogenase (indole-3-acetaldehyde, NAD) | H2O + indol-3-ylacetaldehyde + NAD -> 2 H+ + indole-3-acetate + NADH | cytoplasm | - | ALD4 [YOR374W] | -
aldehyde dehydrogenase (indole-3-acetaldehyde, NADP) | H2O + indol-3-ylacetaldehyde + NADP(+) -> 2 H+ + indole-3-acetate + NADPH | cytoplasm | - | ALD5 [YER073W] or ALD4 [YOR374W] | -
indole-3-pyruvate decarboxylase | H+ + indole-3-pyruvate -> carbon dioxide + indol-3-ylacetaldehyde | cytoplasm | - | PDC6 [YGR087C] or PDC1 [YLR044C] or PDC5 [YLR134W] | -
aldehyde dehydrogenase (indole-3-acetaldehyde, NADP) | H2O + indol-3-ylacetaldehyde + NADP(+) -> 2 H+ + indole-3-acetate + NADPH | cytoplasm | - | ALD6 [YPL061W] | -
L-tryptophan:oxygen 2,3-oxidoreductase (decyclizing) | L-tryptophan + oxygen -> N-formyl-L-kynurenine | cytoplasm | - | BNA2 [YJR078W] | -
N-formyl-L-kynurenine amidohydrolase | H2O + N-formyl-L-kynurenine -> formate + H+ + L-kynurenine | cytoplasm | - | BNA7 [YDR428C] | -
kynurenine 3-monooxygenase | H+ + L-kynurenine + NADPH + oxygen -> 3-hydroxy-L-kynurenine + H2O + NADP(+) | cytoplasm | - | BNA4 [YBL098W] | -
3-hydroxy-L-kynurenine hydrolase | 3-hydroxy-L-kynurenine + H2O -> 3-hydroxyanthranilate + H+ + L-alanine | cytoplasm | - | BNA5 [YLR231C] | -
3-hydroxyanthranilate 3,4-dioxygenase | 3-hydroxyanthranilate + oxygen -> 2-amino-3-carboxymuconate-6-semialdehyde | cytoplasm | - | BNA1 [YJR025C] | -
spontaneous 2-amino-3-carboxymuconate-6-semialdehyde to quinolinate | 2-amino-3-carboxymuconate-6-semialdehyde -> H+ + H2O + quinolinate | cytoplasm | - | - | -
spontaneous kynurenic acid to quinaldic acid | 2 H+ + NADPH + kynurenic acid -> H2O + NADP(+) + quinaldic acid | cytoplasm | - | - | -
Indole-3-acetamide amidohydrolase | H2O + (Indol-3-yl)acetamide -> ammonium + indole-3-acetate | cytoplasm | - | AMD2 [YDR242W] | -

Subsystem: Tryptophan metabolism